One subsystem of Generated from BioCyc Pathway/Genome Database (SystemsBioinformatics/pub-data), a genome-scale metabolic model of an organism or community that the file does not name: 10 reactions and 1 gene.
The model file names no subsystems; reactions are grouped by the subsystem or pathway that their identifiers have in BiGG, VMH, KEGG or MetaCyc, so a group may be only a fragment of its pathway.

1. RXN-18200
   3-[(7'-methylthio)heptyl]malate + NAD+ ⇌ 3-isopropyl-10-(methylthio)-2-oxodecanoate + NADH + H+  (CCO-CYTOSOL)
   Genes: BP1483
   Note: BIOCYC: RXN-18200

2. RXN-18201
   3-isopropyl-10-(methylthio)-2-oxodecanoate + H+ → 10-(methylthio)-2-oxodecanoate + CO2  (CCO-CYTOSOL)
   Note: BIOCYC: RXN-18201

3. RXN-18202
   3-[(6'-methylthio)hexyl]malate + NAD+ ⇌ 3-isopropyl-9-(methylthio)-2-oxononanoate + NADH + H+  (CCO-CYTOSOL)
   Genes: BP1483
   Note: BIOCYC: RXN-18202

4. RXN-18203
   3-isopropyl-9-(methylthio)-2-oxononanoate + H+ → 9-(methylthio)-2-oxononanoate + CO2  (CCO-CYTOSOL)
   Note: BIOCYC: RXN-18203

5. RXN-18204
   3-[(5'-methylthio)pentyl]malate + NAD+ ⇌ 3-isopropyl-8-(methylthio)-2-oxooctanoate + NADH + H+  (CCO-CYTOSOL)
   Genes: BP1483
   Note: BIOCYC: RXN-18204

6. RXN-18205
   3-isopropyl-8-(methylthio)-2-oxooctanoate + H+ → 8-(methylthio)-2-oxooctanoate + CO2  (CCO-CYTOSOL)
   Note: BIOCYC: RXN-18205

7. RXN-18206
   3-[(4'-methylthio)butyl]malate + NAD+ ⇌ 3-isopropyl-7-(methylthio)-2-oxoheptanoate + NADH + H+  (CCO-CYTOSOL)
   Genes: BP1483
   Note: BIOCYC: RXN-18206

8. RXN-18207
   3-isopropyl-7-(methylthio)-2-oxoheptanoate + H+ → 7-(methylthio)-2-oxoheptanoate + CO2  (CCO-CYTOSOL)
   Note: BIOCYC: RXN-18207

9. RXN-18208
   3-[(3'-methylthio)propyl]malate + NAD+ ⇌ 3-isopropyl-6-(methylthio)-2-oxohexanoate + NADH + H+  (CCO-CYTOSOL)
   Genes: BP1483
   Note: BIOCYC: RXN-18208

10. RXN-18209
   3-isopropyl-6-(methylthio)-2-oxohexanoate + H+ → 6-(methylthio)-2-oxohexanoate + CO2  (CCO-CYTOSOL)
   Note: BIOCYC: RXN-18209

Subsystem: aliphatic glucosinolate biosynthesis, side chain elongation cycle